Pathway: Pentose phosphate pathway - Citrobacter amalonaticus FDAARGOS_165
KEGG pathway caf00030
Organism: Citrobacter amalonaticus FDAARGOS_165 (Prokaryotes > Bacteria > Enterobacteria > Citrobacter)
The steps and any description are KEGG's general ones. This genome's genes are matched to them by orthology.
Only part of this genome's gene assignments is listed here.
Class: Metabolism > Carbohydrate metabolism

## Pentose phosphate pathway (Pentose phosphate cycle) (module M00004, complete in this genome)
Step 1: beta-D-Glucose 6-phosphate => D-Glucono-1,5-lactone 6-phosphate. beta-D-Glucose 6-phosphate + NADP+ <=> D-Glucono-1,5-lactone 6-phosphate + NADPH + H+ (R02736, EC 1.1.1.363, 1.1.1.49). Catalysed by glucose-6-phosphate 1-dehydrogenase: zwf (AL524_13325). Alternatively: beta-D-Glucose 6-phosphate + NAD+ <=> D-Glucono-1,5-lactone 6-phosphate + NADH + H+ (R10907, EC 1.1.1.363). Catalysed by glucose-6-phosphate 1-dehydrogenase: zwf.
Step 2: D-Glucono-1,5-lactone 6-phosphate => 6-Phospho-D-gluconate. D-Glucono-1,5-lactone 6-phosphate + H2O <=> 6-Phospho-D-gluconate (R02035, EC 3.1.1.31). Catalysed by 6-phosphogluconolactonase: AL524_18760.
Step 3: 6-Phospho-D-gluconate => D-Ribulose 5-phosphate. 6-Phospho-D-gluconate + NADP+ <=> D-Ribulose 5-phosphate + CO2 + NADPH + H+ (R01528, EC 1.1.1.44). Catalysed by 6-phosphogluconate dehydrogenase: AL524_11770. Alternatively: 6-Phospho-D-gluconate + NAD+ <=> D-Ribulose 5-phosphate + CO2 + NADH + H+ (R10221, EC 1.1.1.343). Catalysed by 6-phosphogluconate dehydrogenase: AL524_11770.
Step 4: D-Ribulose 5-phosphate <=> D-Xylulose 5-phosphate (R01529, EC 5.1.3.1). Catalysed by ribulose-phosphate 3-epimerase: AL524_01055, AL524_06510.
Step 5: From the product of step 3: D-Ribulose 5-phosphate <=> D-Ribose 5-phosphate. D-Ribose 5-phosphate <=> D-Ribulose 5-phosphate (R01056, EC 5.3.1.6). Catalysed by ribose 5-phosphate isomerase A: AL524_06960.
Step 6: D-Ribose 5-phosphate + D-Xylulose 5-phosphate <=> Sedoheptulose 7-phosphate + D-Glyceraldehyde 3-phosphate. Sedoheptulose 7-phosphate + D-Glyceraldehyde 3-phosphate <=> D-Ribose 5-phosphate + D-Xylulose 5-phosphate (R01641, EC 2.2.1.1). Catalysed by transketolase: tkt (AL524_09785), AL524_19730, AL524_19735, tkt (AL524_22660).
Step 7: Sedoheptulose 7-phosphate + D-Glyceraldehyde 3-phosphate <=> D-Erythrose 4-phosphate + D-Fructose 6-phosphate (R08575, EC 2.2.1.2). Catalysed by transaldolase: tal (AL524_09790), tal (AL524_22475).
Step 8: D-Erythrose 4-phosphate + D-Xylulose 5-phosphate <=> D-Fructose 6-phosphate + D-Glyceraldehyde 3-phosphate. D-Fructose 6-phosphate + D-Glyceraldehyde 3-phosphate <=> D-Erythrose 4-phosphate + D-Xylulose 5-phosphate (R01067, EC 2.2.1.1). Catalysed by transketolase: tkt, AL524_19730, AL524_19735.
Step 9: D-Fructose 6-phosphate <=> alpha-D-Glucose 6-phosphate. alpha-D-Glucose 6-phosphate <=> D-Fructose 6-phosphate (R13199, EC 5.3.1.9). Catalysed by glucose-6-phosphate isomerase: AL524_05000; glucose-6-phosphate isomerase, archaeal: AL524_22330, AL524_22335.
Step 10: alpha-D-Glucose 6-phosphate <=> beta-D-Glucose 6-phosphate (R02739, EC 5.3.1.9). Catalysed by glucose-6-phosphate isomerase: AL524_05000; glucose-6-phosphate isomerase, archaeal: AL524_22330, AL524_22335.

## Entner-Doudoroff pathway, glucose-6P => glyceraldehyde-3P + pyruvate (module M00008, complete in this genome)
Step 1: beta-D-Glucose 6-phosphate => D-Glucono-1,5-lactone 6-phosphate. Reaction R02736 (zwf), as in step 1 of module M00004.
Step 2: D-Glucono-1,5-lactone 6-phosphate => 6-Phospho-D-gluconate. Reaction R02035 (AL524_18760), as in step 2 of module M00004.
Step 3: 6-Phospho-D-gluconate => 2-Dehydro-3-deoxy-6-phospho-D-gluconate. 6-Phospho-D-gluconate <=> 2-Dehydro-3-deoxy-6-phospho-D-gluconate + H2O (R02036, EC 4.2.1.12). Catalysed by phosphogluconate dehydratase: edd (AL524_13330).
Step 4: 2-Dehydro-3-deoxy-6-phospho-D-gluconate <=> D-Glyceraldehyde 3-phosphate + Pyruvate (R05605, EC 4.1.2.14). Catalysed by 2-dehydro-3-deoxyphosphogluconate aldolase / (4S)-4-hydroxy-2-oxoglutarate aldolase: AL524_13335; 2-dehydro-3-deoxy-phosphogluconate aldolase: AL524_02725.

## Formaldehyde assimilation, ribulose monophosphate pathway (module M00345, partly present)
Step 1: D-Ribulose 5-phosphate + Formaldehyde <=> D-arabino-Hex-3-ulose 6-phosphate. Reaction R05338.
Step 2: D-arabino-Hex-3-ulose 6-phosphate <=> D-Fructose 6-phosphate. Reaction R05339.
Step 3: D-Fructose 6-phosphate => D-Fructose 1,6-bisphosphate. ATP + D-Fructose 6-phosphate <=> ADP + D-Fructose 1,6-bisphosphate (R00756, EC 2.7.1.11). Catalysed by 6-phosphofructokinase 1: AL524_03960, pfkA (AL524_04290); 6-phosphofructokinase 2: AL524_16280.
Step 4: D-Fructose 1,6-bisphosphate <=> D-Glyceraldehyde 3-phosphate. D-Fructose 1,6-bisphosphate <=> Glycerone phosphate + D-Glyceraldehyde 3-phosphate (R01068, EC 4.1.2.13). Catalysed by fructose-bisphosphate aldolase, class II: AL524_03975, fba (AL524_20940), AL524_22615; fructose-bisphosphate aldolase, class I: AL524_11530.

## Further reactions
* D-Ribose 5-phosphate <=> 5-Phospho-alpha-D-ribose 1-diphosphate. ATP + D-Ribose 5-phosphate <=> AMP + 5-Phospho-alpha-D-ribose 1-diphosphate (R01049, EC 2.7.6.1). Catalysed by ribose-phosphate pyrophosphokinase: AL524_13885.
* 2-Dehydro-3-deoxy-D-gluconate => 2-Dehydro-3-deoxy-6-phospho-D-gluconate. ATP + 2-Dehydro-3-deoxy-D-gluconate <=> ADP + 2-Dehydro-3-deoxy-6-phospho-D-gluconate (R01541, EC 2.7.1.45). Catalysed by 2-dehydro-3-deoxygluconokinase: AL524_01875, AL524_02030.
* D-Fructose 1,6-bisphosphate => D-Fructose 6-phosphate. D-Fructose 1,6-bisphosphate + H2O <=> D-Fructose 6-phosphate + Orthophosphate (R00762, EC 3.1.3.11). Catalysed by fructose-1,6-bisphosphatase II: glpX (AL524_04355), glpX (AL524_22640); fructose-1,6-bisphosphatase I: AL524_06115.
* alpha-D-Glucose 6-phosphate <=> beta-D-Fructose 6-phosphate (R02740, EC 5.3.1.9). Catalysed by glucose-6-phosphate isomerase: AL524_05000; glucose-6-phosphate isomerase, archaeal: AL524_22330, AL524_22335.
* D-Gluconic acid => 6-Phospho-D-gluconate. ATP + D-Gluconic acid <=> ADP + 6-Phospho-D-gluconate (R01737, EC 2.7.1.12). Catalysed by gluconokinase: AL524_01340, idnK (AL524_06390).
* D-Gluconic acid <=> 2-Keto-D-gluconic acid. D-Gluconic acid + NADP+ <=> 2-Keto-D-gluconic acid + NADPH + H+ (R01739, EC 1.1.1.215). Catalysed by glyoxylate/hydroxypyruvate/2-ketogluconate reductase: AL524_02040.
* D-Ribose <=> D-Ribose 5-phosphate. ATP + D-Ribose <=> ADP + D-Ribose 5-phosphate (R01051, EC 2.7.1.15). Catalysed by ribokinase: rbsK (AL524_02860), AL524_03230.
* alpha-D-Ribose 1-phosphate <=> D-Ribose 5-phosphate (R01057, EC 5.4.2.2, 5.4.2.7). Catalysed by phosphoglucomutase: AL524_19235; phosphopentomutase: deoB (AL524_06915).
* 2-Deoxy-D-ribose 1-phosphate <=> 2-Deoxy-D-ribose 5-phosphate (R02749, EC 5.4.2.7). Catalysed by phosphopentomutase: deoB.
* 2-Deoxy-D-ribose 5-phosphate <=> D-Glyceraldehyde 3-phosphate. 2-Deoxy-D-ribose 5-phosphate <=> D-Glyceraldehyde 3-phosphate + Acetaldehyde (R01066, EC 4.1.2.4). Catalysed by deoxyribose-phosphate aldolase: AL524_06905.
* Deoxyribose <=> 2-Deoxy-D-ribose 5-phosphate. 2-Deoxy-D-ribose 5-phosphate + ADP <=> Deoxyribose + ATP (R02750, EC 2.7.1.15, 2.7.1.229). Catalysed by ribokinase: rbsK, AL524_03230.
* D-Glucose => D-Glucono-1,5-lactone. D-Glucose + Ubiquinone <=> D-Glucono-1,5-lactone + Ubiquinol (R06620, EC 1.1.5.2). Catalysed by quinoprotein glucose dehydrogenase: AL524_21795.
* D-Ribose 1,5-bisphosphate => 5-Phospho-alpha-D-ribose 1-diphosphate. D-Ribose 1,5-bisphosphate + ATP <=> 5-Phospho-alpha-D-ribose 1-diphosphate + ADP (R06836, EC 2.7.4.23). Catalysed by ribose 1,5-bisphosphokinase: AL524_05330.
* 2-Amino-2-deoxy-D-gluconate => D-Glucosaminate-6-phosphate. 2-Amino-2-deoxy-D-gluconate + Protein N(pi)-phospho-L-histidine <=> D-Glucosaminate-6-phosphate + Protein histidine (R10407, EC 2.7.1.203). Catalysed by D-glucosaminate PTS system EIIA component: AL524_02750; D-glucosaminate PTS system EIIB component: AL524_02745; D-glucosaminate PTS system EIID component: AL524_02735.
* D-Glucosaminate-6-phosphate => 2-Dehydro-3-deoxy-6-phospho-D-gluconate. D-Glucosaminate-6-phosphate <=> 2-Dehydro-3-deoxy-6-phospho-D-gluconate + Ammonia (R10408, EC 4.3.1.29). Catalysed by D-glucosaminate-6-phosphate ammonia-lyase: dgaE (AL524_02730).

## Modules complete in this genome
* Glucuronate degradation, glucuronate => pyruvate + glyceraldehyde-3P (M00061)
* Pentose phosphate pathway (Pentose phosphate cycle) (M00004)
* PRPP biosynthesis, ribose-5P => PRPP (M00005)
* Pentose phosphate pathway, oxidative phase, glucose-6P => ribulose-5P (M00006)
* Pentose phosphate pathway, non-oxidative phase, fructose-6P => ribose-5P (M00007)
* Entner-Doudoroff pathway, glucose-6P => glyceraldehyde-3P + pyruvate (M00008)
* Galacturonate degradation, bacteria, galacturonate => pyruvate + glyceraldehyde-3P (M00631)
